Reactions with no subsystem in Coprococcus eutactus 1 (metagenomic species pangenome msp_0179) (part 3 of 4)
Subsystem of Gut microbiome atlas model msp_0179, a genome-scale metabolic model of Coprococcus eutactus 1 (metagenomic species pangenome msp_0179). It holds 653 reactions.

- H2O + Oleate → (R)-10-Hydroxystearate in the cytosol. (R)-10-Hydroxystearate 10-hydro-lyase (EC 4.2.1.53), no gene assigned.
- NADPH + H+ + Cortisol ⇌ NADP + 11beta,17alpha,21-Trihydroxypregnenolone in the cytosol. Cortisol delta5-delat4-isomerase (EC 1.1.1.145, 5.3.3.1), no gene assigned.
- H2O + D-O-Phosphoserine → Phosphate + H+ + D-Serine in the cytosol. D-O-Phosphoserine phosphohydrolase (EC 3.1.3.3), no gene assigned.
- dTDPglucose ⇌ dTDP-galactose in the cytosol. dTDPglucose 4-epimerase (EC 5.1.3.2), no gene assigned.
- 2-Oxo-3-hydroxyisovalerate → ALCTT in the cytosol. 2-Acetolactate methylmutase (EC 5.4.99.3, 1.1.1.86), no gene assigned.
- H2O + 3'-Ribonucleotide → Phosphate + H+ + Ribonucleoside in the cytosol. 3'-Ribonucleotide phosphohydrolase (EC 3.1.3.6), no gene assigned.
- (2R,3S)-2,3-Dimethylmalate ⇌ H2O + Dimethylmaleic acid in the cytosol. (2R,3S)-2,3-dimethylmalate hydro-lyase (dimethylmaleate-forming) (EC 4.2.1.85), no gene assigned.
- Dihydrolipoamide + 2-Methylbutyryl-CoA ⇌ CoA + S-(2-Methylbutanoyl)-dihydrolipoamide in the cytosol. (S)-2-methylbutanoyl-CoA:enzyme N6-(dihydrolipoyl)lysine (EC 2.3.1.168), no gene assigned.
- NADH + H+ + 3-Oxo-delta5-steroid → NAD + 3beta-Hydroxy-delta5-steroid in the cytosol. 3beta-Hydroxy-delta5-steroid:NAD+ 3-oxidoreductase (EC 1.1.1.145), no gene assigned.
- NADP + 17alpha-Hydroxypregnenolone ⇌ NADPH + H+ + 17alpha-Hydroxyprogesterone in the cytosol. 17alpha-Hydroxypregnenolone:NADP+ 3-oxidoreductase (EC 1.1.1.145, 5.3.3.1), no gene assigned.
- NADPH + H+ + Palmitoylglycerone phosphate → NADP + 1-Palmitoylglycerol 3-phosphate in the cytosol. 1-Palmitoylglycerol-3-phosphate:NADP+ oxidoreductase (EC 1.1.1.101), no gene assigned.
- H2O + 2',3'-Cyclic nucleotide → Nucleoside 2'-phosphate in the cytosol. Nucleoside-2',3'-cyclic-phosphate 2'-nucleotidohydrolase (EC 3.1.4.37), no gene assigned.
- H2O + 2',3'-Cyclic nucleotide → Nucleoside 3'-phosphate in the cytosol. Nucleoside-2',3'-cyclic-phosphate 3'-nucleotidohydrolase (EC 3.1.4.16), no gene assigned.
- H2O + Galactosylglycerol → Glycerol + Galactose in the cytosol. Galactosylglycerol galactohydrolase (EC 3.2.1.23), no gene assigned.
- NAD + (S,S)-2,3-Butanediol ⇌ NADH + H+ + (S)-Acetoin in the cytosol. (S,S)-Butane-2,3-diol:NAD+ oxidoreductase (EC 1.1.1.76), no gene assigned.
- H2O + Digalactosylceramide → Galactose + Cerebroside in the cytosol. Digalactosylceramide galactohydrolase (EC 3.2.1.22), no gene assigned.
- Dihydrolipoamide + Isovaleryl-CoA ⇌ CoA + S-(3-Methylbutanoyl)-dihydrolipoamide in the cytosol. 3-methylbutanoyl-CoA:enzyme N6-(dihydrolipoyl)lysine (EC 2.3.1.168), no gene assigned.
- H2O + N-Acetylmuramoyl-Ala ⇌ L-Alanine + N-Acetyl-D-muramoate in the cytosol. N-Acetylmuramoyl-Ala amidohydrolase (EC 3.5.1.28), no gene assigned.
- H2O + N-Acetylmuramoyl-Ala ⇌ L-Alanine + N-Acetylmuramate in the cytosol. N-Acetylmuramoyl-Ala amidohydrolase (EC 3.5.1.28), no gene assigned.
- NADP + 21-Hydroxypregnenolone ⇌ NADPH + H+ + DOC in the cytosol. 21-Hydroxypregnenolone:NADP+ 3-oxidoreductase (EC 1.1.1.145, 5.3.3.1), no gene assigned.
- H2O + Globoside → N-Acetyl-D-chondrosamine + Trihexosylceramide in the cytosol. Trihexosylceramide N-acetylhexosaminohydrolase (EC 3.2.1.52), no gene assigned.
- 3-Phospho-D-erythronate ⇌ H2O + Phosphoenol-4-deoxy-3-tetrulosonate in the cytosol. 3-Phospho-D-erythronate hydro-lyase (EC 4.2.1.11), no gene assigned.
- NADP + Phosphate + L-Glutamate1-semialdehyde ⇌ NADPH + L-Glutamyl 1-phosphate in the cytosol. (S)-4-Amino-5-oxopentanoate:NADP+ 5-oxidoreductase (EC 1.2.1.41), no gene assigned.
- NADH + H+ + Androstanolone → NAD + Androstan-3alpha,17beta-diol in the cytosol. Androstan-3alpha,17beta-diol:NAD+ oxidoreductase (EC 1.1.1.53), no gene assigned.
- H2O + Glycoprotein N-acetyl-D-glucosaminyl-phospho-D-mannose → N-Acetyl-D-glucosamine + Glycoprotein phospho-D-mannose in the cytosol. Glycoprotein-N-acetyl-D-glucosaminyl-phospho-D-mannose (EC 3.1.4.45), no gene assigned.
- Phosphate + H+ + Lacto-N-biose ⇌ N-Acetyl-D-glucosamine + D-Galactose 1-phosphate in the cytosol. beta-D-Galactopyranosyl-(13)-N-acetyl-D-hexosamine:phosphate (EC 2.4.1.211), no gene assigned.
- H2O + D-Galactose 1-phosphate → Phosphate + H+ + Galactose in the cytosol. D-galactose 1-phosphatase (EC 3.1.3.10), no gene assigned.
- H2O + 1-Alkenylglycerophosphocholine → H+ + Glycerophosphocholine + Alkenate in the cytosol. 1-(1-Alkenyl)-sn-glycero-3-phosphocholine acylhydrolase (EC 3.1.1.5), no gene assigned.
- UDP-galactose + N-Acetyllactosamine ⇌ UDP + alpha-D-Galactosyl-1,3-beta-D-galactosyl-1,4-N-acetyl-D-glucosamine in the cytosol. UDPgalactose:beta-D-galactosyl-1,4-N-acetyl-D-glucosamine (EC 2.4.1.87), no gene assigned.
- FADH2 + 3alpha,7alpha-Dihydroxy-5beta-cholest-24-enoyl-CoA → FAD + 3alpha,7alpha-Dihydroxy-5beta-cholestanoyl-CoA in the cytosol. rxn03129 (EC 1.3.99.-), no gene assigned.
- FADH2 + 3alpha,7alpha,12alpha-Trihydroxy-5beta-cholest-24-enoyl-CoA → FAD + 3alpha,7alpha,12alpha-Trihydroxy-5beta-cholestanoyl-CoA in the cytosol. rxn03148 (EC 1.3.99.-), no gene assigned.
- UDP-galactose + beta-D-Galactosyl-beta-1,4-N-acetyl-D-glucosaminylglycopeptide ⇌ UDP + alpha-D-Galactosyl-1,3-D-galactosylbeta-1,4-N-acetyglucosaminyl- glycopeptide in the cytosol. UDPgalactose:beta-D-galactosyl-beta-1,4-N-acetyl-D-glucosaminyl- (EC 2.4.1.87), no gene assigned.
- NADPH + H+ + 4-Androsten-16alpha-ol-3,17-dione ⇌ NADP + 16alpha-Hydroxydehydroepiandrosterone in the cytosol. 16alpha-Hydroxyandrost-4-ene-3,17-dione delta5-delat4-isomerase (EC 1.1.1.145, 5.3.3.1), no gene assigned.
- H2O + ATP + Selenomethionine ⇌ Phosphate + PPi + Se-Adenosylselenomethionine in the cytosol. ATP:L-methione S-adenosyltransferase (EC 2.5.1.6), no gene assigned.
- NADPH + H+ + GDP-4-oxo-L-rhamnose → NADP + GDP-L-rhamnose in the cytosol. dTDP-6-deoxy-L-mannose:NADP+ 4-oxidoreductase (EC 1.1.1.133), no gene assigned.
- NAD + 5beta-Cholestane-3alpha,7alpha,26-triol ⇌ NADH + H+ + 3alpha,7alpha-Dihydroxy-5beta-cholestan-26-al in the cytosol. rxn03282 (EC 1.1.1.1), no gene assigned.
- CoA + 3alpha,7alpha-Dihydroxy-5beta-24-oxocholestanoyl-CoA → Propionyl-CoA + Chenodeoxyglycocholoyl-CoA in the cytosol. Propanoyl-CoA:acetyl-CoA C-acyltransferase (EC 2.3.1.16), no gene assigned.
- NADPH + H+ + Cortodoxone ⇌ NADP + 17alpha,21-Dihydroxypregnenolone in the cytosol. 11-Deoxycortisol delta5-delat4-isomerase (EC 1.1.1.145, 5.3.3.1), no gene assigned.
- H2O + Se-Adenosylselenohomocysteine ⇌ Adenosine + Selenohomocysteine in the cytosol. Se-Adenosylselenohomocysteine hydrolase (EC 3.3.1.1), no gene assigned.
- ATP + NH3 + Undecaprenyl-diphospho-N-acetylmuramoyl--N-acetylglucosamine-L-ala-D-glu-meso-2-6-diaminopimeloyl-D-ala-D-ala → ADP + Phosphate + H+ + Undecaprenyl-diphospho-N-acetylmuramoyl-(N-acetylglucosamine)-L-alanyl-D-glutaminyl-meso-2,6-diaminopimeloyl-D-alanyl-D-alanine in the cytosol. Undecaprenyl-diphospho-N-acetylmuramoyl-(N-acetylglucosamine)- (EC 6.3.1.2), no gene assigned.
- H2O + GA1 → Galactose + GA2 in the cytosol. Gal-beta1->3GalNAc-beta1->4Gal-beta1->4Glc-beta1->1'Cer (EC 3.2.1.23), no gene assigned.
- H2O + GA2 → N-Acetyl-D-chondrosamine + LacCer in the cytosol. beta-D-Galactosyl-1,4-beta-D-glucosylceramide (EC 3.2.1.52), no gene assigned.
- H2O + GQ1 → Neu5Ac + GT1b in the cytosol. Acylneuraminyl hydrolase (EC 3.2.1.18), no gene assigned.
- H2O + GT1b → Neu5Ac + GD1b in the cytosol. rxn03467 (EC 3.2.1.18), no gene assigned.
- trans-3-Chloro-2-propene-1-ol → 2 H+ + 3-Chloroallyl aldehyde in the cytosol. rxn03548 (EC 1.1.1.1), no gene assigned.
- cis-3-Chloro-2-propene-1-ol → 2 H+ + 3-Chloroallyl aldehyde in the cytosol. rxn03549 (EC 1.1.1.1), no gene assigned.
- H2O + 2-Hydroxy-5-methyl-cis,cis-muconic semialdehyde → Formate + H+ + 2-Oxohex-trans-4-enoate in the cytosol. 2-Hydroxy-5-methyl-cis,cis-muconic semialdehyde formylhydrolase (EC 3.7.1.9), no gene assigned.
- H2O + Formyl-L-methionyl peptide ⇌ Formate + H+ + Methionyl peptide in the cytosol. Formyl-L-methionyl peptide amidohydrolase (EC 3.5.1.88), no gene assigned.
- H+ + Methylmalonyl-CoA → CO2 + Propionyl-CoA in the cytosol. Methylmalonyl-CoA carboxy-lyase (EC 4.1.1.9), no gene assigned.
- Isopentenyldiphosphate + all-trans-Hexaprenyl diphosphate → PPi + all-trans-Heptaprenyl diphosphate in the cytosol. trans-hexaprenyltranstransferase (EC 2.5.1.30), no gene assigned.
- NADP + (S)-3-Sulfolactate ⇌ NADPH + H+ + 3-Sulfopyruvate in the cytosol. (R)-2-Hydroxyacid:NADP+ oxidoreductase (EC 1.1.1.272), no gene assigned.
- NADPH + H+ + 2-Aminomalonate semialdehyde → NADP + L-Serine in the cytosol. L-serine:NADP+ 3-oxidoreductase (EC 1.1.1.276), no gene assigned.
- ATP + L-Serine + 2,3-Dihydroxybenzoate → ADP + Phosphate + H+ + 2,3-Dihydroxy-N-benzoyl-L-serine in the cytosol. 2,3-Dihydroxybenzoate:L-serine ligase (EC 6.3.2.14), no gene assigned.
- ATP + L-Serine + 2,3-Dihydroxybenzoate → PPi + AMP + 2,3-Dihydroxy-N-benzoyl-L-serine in the cytosol. 2,3-Dihydroxybenzoate:L-serine ligase (EC 6.3.2.14), no gene assigned.
- L-Serine + CDP-diacylglycerol → CMP + phosphatidylserine (Ecoli) in the cytosol. Phosphatidylserine syntase (Ecoli) (EC 2.7.8.8), no gene assigned.
- H+ + phosphatidylserine (Ecoli) → CO2 + Phosphatidylethanolamine (Ecoli) in the cytosol. Phosphatidylserine decarboxylase (Ecoli) (EC 4.1.1.65), no gene assigned.
- NADPH + H+ + Dehydroferreirin ⇌ NADP + Ferreirin in the cytosol. ferreirin:NADP+ oxidoreductase (EC 1.3.1.45), no gene assigned.
- NADPH + H+ + GDP-4-keto-6-L-deoxygalactose → NADP + GDP-L-fucose in the cytosol. rxn04866 (EC 1.1.1.271), no gene assigned.
- GDP-L-fucose + 1,3-beta-D-Galactosyl-N-acetyl-D-glucosaminyl-R ⇌ GDP + 1,3-beta-D-Galactosyl-(alpha-1,4-L-fucosyl)-N-acetyl-D-glucosaminyl- R in the cytosol. GDP-L-fucose:beta-D-galactosyl-N-acetyl-D-glucosaminyl-R (EC 2.4.1.65), no gene assigned.
- GDP-L-fucose + 1,4-beta-Galactosyl-N-acetyl-D-glucosaminyl-R ⇌ GDP + 1,4-beta-D-Galactosyl-(alpha-1,3-L-fucosyl)-N-acetyl-D-glucosaminyl- R in the cytosol. GDP-L-fucose:1,4-beta-D-galactosyl-N-acetyl-D-glucosaminyl-R (EC 2.4.1.152), no gene assigned.
- GDP-L-fucose + beta-D-Galactosyl-R ⇌ GDP + alpha-L-Fucosyl-1,2-beta-D-galactosyl-R in the cytosol. GDP-L-fucose:beta-D-galactosyl-R 2-fucosyltransferase (EC 2.4.1.69), no gene assigned.
- NADH + H+ + L-Sorbose → NAD + L-Iditol in the cytosol. L-iditol:NAD+ 2-oxidoreductase (EC 1.1.1.14), no gene assigned.
- Isopentenyldiphosphate + all trans Decaprenyl diphosphate → PPi + Bactoprenyl diphosphate in the cytosol. di-trans,poly-cis-decaprenyl-diphosphate:isopentenyl-diphosphate (EC 2.5.1.31), no gene assigned.
- Undecaprenyl-diphospho-N-acetylmuramoyl--N-acetylglucosamine-L-ala-D-glu-meso-2-6-diaminopimeloyl-D-ala-D-ala + two linked disacharide pentapeptide murein units (uncrosslinked, middle of chain) ⇌ Bactoprenyl diphosphate + three linked disacharide pentapeptide murein units (uncrosslinked, middle of chain) in the cytosol. murein polymerizing transglycosylase 2 (three linked units), no gene assigned.
- three linked disacharide pentapeptide murein units (uncrosslinked, middle of chain) ⇌ 2 D-Alanine + three disacharide linked murein units (pentapeptide crosslinked tetrapeptide (A2pm->D-ala) tetrapeptide corsslinked tetrapeptide (A2pm->D-ala)) (middle of chain) in the cytosol. murein crosslinking transpeptidase 1A:(A2pm->D-ala) (periplasm), no gene assigned.
- H2O + two disacharide linked murein units, pentapeptide crosslinked tetrapeptide (A2pm->D-ala) (middle of chain) ⇌ D-Alanine + two disacharide linked murein units, tetrapeptide corsslinked tetrapeptide (A2pm->D-ala) (middle of chain) in the cytosol. murein D,D-carboxypeptidase (murein5px4p) (periplasm) (EC 3.4.16.4), no gene assigned.
- H2O + three disacharide linked murein units (pentapeptide crosslinked tetrapeptide (A2pm->D-ala) tetrapeptide corsslinked tetrapeptide (A2pm->D-ala)) (middle of chain) ⇌ D-Alanine + three disacharide linked murein units (tetrapeptide crosslinked tetrapeptide (A2pm->D-ala) & tetrapeptide corsslinked tetrapeptide (A2pm->D-ala)) (middle of chain) in the cytosol. murein D,D-carboxypeptidase (murein5px4px4p) (periplasm) (EC 3.4.16.4), no gene assigned.
- H2O + two linked disacharide pentapeptide murein units (uncrosslinked, middle of chain) ⇌ D-Alanine + two linked disacharide pentapeptide and tetrapeptide murein units (uncrosslinked, middle of chain) in the cytosol. murein D,D-carboxypeptidase (murein5p5p) (periplasm) (EC 3.4.16.4), no gene assigned.
- H2O + two linked disacharide pentapeptide and tetrapeptide murein units (uncrosslinked, middle of chain) ⇌ D-Alanine + two linked disacharide tetrapeptide murein units (uncrosslinked, middle of chain) in the cytosol. murein D,D-carboxypeptidase (murein5p4p) (periplasm) (EC 3.4.16.4), no gene assigned.
- H2O + two linked disacharide pentapeptide and tripeptide murein units (uncrosslinked, middle of chain) ⇌ D-Alanine + two linked disacharide tetrapeptide and tripeptide murein units (uncrosslinked, middle of chain) in the cytosol. murein D,D-carboxypeptidase (murein5p3p) (periplasm) (EC 3.4.16.4), no gene assigned.
- H2O + two linked disacharide tetrapeptide murein units (uncrosslinked, middle of chain) ⇌ D-Alanine + two linked disacharide tetrapeptide and tripeptide murein units (uncrosslinked, middle of chain) in the cytosol. murein L,D-carboxypeptidase (murein4p4p) (periplasm) (EC 3.4.17.13), no gene assigned.
- H2O + two linked disacharide tetrapeptide and tripeptide murein units (uncrosslinked, middle of chain) ⇌ D-Alanine + two linked disacharide tripeptide murein units (uncrosslinked, middle of chain) in the cytosol. murein L,D-carboxypeptidase (murein4p3p) (periplasm) (EC 3.4.17.13), no gene assigned.
- 45 ATP + 45 D-Alanine + Prenol-45n teichoic acid → 45 PPi + 45 AMP + Prenol-45n teichoic acid-alanine substituted in the cytosol. D-alanine-poly(phosphoribitol) ligase (EC 6.1.1.13), no gene assigned.
- Prenol-45n teichoic acid-alanine substituted + Peptidoglycan polymer (n-1 subunits) → Undecaprenylphosphate + glycerol teichoic acid (n=45), linked, D-ala substituted in the cytosol. Teichoic acid (D-alanine substituted) export (EC 3.6.3.40), no gene assigned.
- H2O + two disacharide linked murein units, pentapeptide crosslinked tetrapeptide (A2pm->D-ala) (middle of chain) ⇌ two linked disacharide pentapeptide and tetrapeptide murein units (uncrosslinked, middle of chain) in the cytosol. murein D,D-endopeptidase (murein5px4p) (periplasm), no gene assigned.
- H2O + 5'-Ribonucleotide → Phosphate + H+ + Ribonucleoside in the cytosol. 5'-ribonucleotide phosphohydrolase (EC 3.1.3.5), no gene assigned.
- H2O + Cyanate → Carbamate in the cytosol. carbamate hydro-lyase (EC 4.2.1.104), no gene assigned.
- H2O + O2 + Prenyl-L-cysteine → H2O2 + L-Cysteine + Prenal in the cytosol. S-prenyl-L-cysteine:oxygen oxidoreductase (EC 1.8.3.5), no gene assigned.
- H2O2 + 2 Cl- + 2 RH ⇌ 2 H2O + 2 RCl in the cytosol. Chloride:hydrogen-peroxide oxidoreductase (EC 1.11.1.10), no gene assigned.
- H2O + Dinucleotide → 2 Mononucleotide in the cytosol. Dinucleotide nucleotidohydrolase (EC 3.6.1.9), no gene assigned.
- ATP + 3 H+ + RNA ⇌ PPi + AMP + RNA(circular) in the cytosol. (Ribonucleotide)n:(Ribonucleotide)m ligase(AMP-forming) (EC 6.5.1.3), no gene assigned.
- H2O + Acyl phosphate → Phosphate + Carboxylic acid + 2 H+ in the cytosol. Acyl phosphate phosphohydrolase (EC 3.6.1.7), no gene assigned.
- H2O + 3-Acylpyruvate → Pyruvate + Carboxylic acid + H+ in the cytosol. 3-Acylpyruvate acylhydrolase (EC 3.7.1.5), no gene assigned.
- NADH + H+ + Ketone → NAD + Secondary alcohol in the cytosol. Secondary_alcohol:NAD+ oxidoreductase (EC 1.1.1.1), no gene assigned.
- NADPH + H+ + RCHO → NADP + 1-Alcohol in the cytosol. primary_alcohol:NADP+ oxidoreductase (EC 1.1.1.2, 1.1.1.71), no gene assigned.
- H2O + 1-Haloalkane ⇌ H+ + 1-Alcohol + Halide in the cytosol. 1-Haloalkane halidohydrolase (EC 3.8.1.5), no gene assigned.
- H2O + Haloacetate ⇌ H+ + Glycolate + Halide in the cytosol. Haloacetate halidohydrolase (EC 3.8.1.3), no gene assigned.
- H2O + (S)-2-Haloacid ⇌ 2 H+ + Halide + (R)-2-Hydroxyacid in the cytosol. (S)-2-haloacid halidohydrolase (EC 3.8.1.2, 3.8.1.10), no gene assigned.
- H2O + Phosphate monoester → Phosphate + Alcohol + H+ in the cytosol. Orthophosphoric-monoester phosphohydrolase (alkaline optimum) (EC 3.1.3.1, 3.1.3.2), no gene assigned.
- 2 S-Adenosyl-L-methionine + S + Dethiobiotin → 2 L-Methionine + BIOT + 2 5'-Deoxyadenosine in the cytosol. Dethiobiotin:sulfur sulfurtransferase (EC 2.8.1.6), no gene assigned.
- 2 NADH + H+ + L-Histidine → H2O + 2 NAD + L-Histidinal in the cytosol. L-Histidinal:NAD+ oxidoreductase (EC 1.1.1.23), no gene assigned.
- 2 H2O + Lecithin → 2 Carboxylic acid + 2 H+ + Glycerophosphocholine in the cytosol. 2-Lysophosphatidylcholine acylhydrolase (EC 3.1.1.5), no gene assigned.
- O2 + (S)-2-Hydroxyacid → H2O2 + 2-Oxo acid in the cytosol. (S)-2-Hydroxy-acid:oxygen 2-oxidoreductase (EC 1.1.3.15), no gene assigned.
- NADH + NH3 + 2-Oxo acid → H2O + NAD + alpha-Amino acid in the cytosol. rxn05778 (EC 1.4.1.1, 1.4.1.2, 1.4.1.3, 1.4.1.4, 1.4.1.5, 1.4.1.7, 1.4.1.8, 1.4.1.9, 1.4.1.10, 1.4.1.12, 1.4.1.15, 1.4.1.19, 1.4.1.20), no gene assigned.
- NADPH + NH3 + 2-Oxo acid → H2O + NADP + alpha-Amino acid in the cytosol. rxn05779 (EC 1.4.1.1, 1.4.1.2, 1.4.1.3, 1.4.1.4, 1.4.1.5, 1.4.1.7, 1.4.1.8, 1.4.1.9, 1.4.1.10, 1.4.1.12, 1.4.1.15, 1.4.1.19, 1.4.1.20), no gene assigned.
- H2O + Triglyceride → Carboxylic acid + H+ + 1,2-Diacyl-sn-glycerol in the cytosol. triacylglycerol acylhydrolase (EC 3.1.1.3, 3.1.1.34, 3.1.1.79), no gene assigned.
- H2O + 1,2-Diacyl-sn-glycerol → Carboxylic acid + H+ + 2-Glyceride in the cytosol. 1,2-Diacyl-sn-glycerol acylhydrolase (EC 3.1.1.3), no gene assigned.
- NADH + H+ + trans-2,3-Dehydroacyl-[acyl-carrier protein] → NAD + Acyl-[acyl-carrier protein] in the cytosol. acyl-[acyl-carrier-protein]:NAD+ oxidoreductase (EC 1.3.1.9), no gene assigned.
- NADPH + H+ + trans-2,3-Dehydroacyl-[acyl-carrier protein] → NADP + Acyl-[acyl-carrier protein] in the cytosol. Acyl-[acyl-carrier protein]:NADP+ oxidoreductase (A-specific) (EC 1.3.1.10, 1.3.1.39), no gene assigned.
- NADH + H+ + Q → NAD + QH2 in the cytosol. NADH:ubiquinone oxidoreductase (EC 1.6.5.3), no gene assigned.
- H2O + Protein glutamine → NH3 + Protein glutamate in the cytosol. Protein glutamine amidohydrolase (EC 3.5.1.44), no gene assigned.
- ADP + H+ + Protein N-pros-phosphohistidine → ATP + Protein histidine in the cytosol. ATP:protein-L-histidine N(pi)-phosphotransferase (EC 2.7.13.1), no gene assigned.
- ATP + N-Acyl-D-mannosamine → ADP + N-Acyl-D-mannosamine 6-phosphate in the cytosol. ATP:N-acyl-D-mannosamine 6-phosphotransferase (EC 2.7.1.60), no gene assigned.
- UDP-galactose + beta-D-Galactosyl-1,4-N-acetyl-D-glucosaminyl-R ⇌ UDP + alpha-D-Galactosyl-1,3-beta-D-galactosyl-1,4-N-acetyl-D- glucosaminyl-R in the cytosol. UDPgalactose:beta-D-galactosyl-1,4-N-acetyl-D-glucosaminide (EC 2.4.1.87), no gene assigned.
- S-Adenosyl-L-methionine + DNA adenine → S-Adenosyl-homocysteine + H+ + DNA 6-methylaminopurine in the cytosol. rxn06285 (EC 2.1.1.72), no gene assigned.
- tRNA uridine → tRNA pseudouridine in the cytosol. tRNA-uridine uracilmutase (EC 5.4.99.12), no gene assigned.
- H2O + alpha-L-Fucoside → Alcohol + L-Fucose in the cytosol. alpha-L-fucoside fucohydrolase (EC 3.2.1.51), no gene assigned.
- (R)-3-Hydroxyacyl-CoA ⇌ H2O + cis-2,3-Dehydroacyl-CoA in the cytosol. (3R)-3-Hydroxyacyl-CoA hydro-lyase (EC 4.2.1.17), no gene assigned.
- S-Adenosyl-L-methionine + Phospholipid olefinic fatty acid → S-Adenosyl-homocysteine + H+ + Phospholipid cyclopropane fatty acid in the cytosol. S-Adenosyl-L-methionine:unsaturated-phospholipid methyltransferase (EC 2.1.1.79), no gene assigned.
- H2O + ADP-D-ribosyl-[dinitrogen reductase] ⇌ ADP-D-ribose + [Dinitrogen reductase] in the cytosol. ADP-D-ribosyl-[dinitrogen reductase] ADPribosylhydrolase (EC 3.2.2.24), no gene assigned.
- ATP + [L-Glutamate:ammonia ligase (ADP-forming)] → PPi + Adenylyl-[L-glutamate:ammonia ligase (ADP-forming)] in the cytosol. ATP:[L-glutamate:ammonia ligase (ADP-forming)] adenylyltransferase (EC 2.7.7.42), no gene assigned.
- H2O + GM3 → Neu5Ac + LacCer in the cytosol. rxn06394 (EC 3.2.1.18), no gene assigned.
- Base Q + tRNA guanine → H+ + Guanine + tRNA queuine in the cytosol. tRNA-guanine:queuine tRNA-ribosyltransferase (EC 2.4.2.29), no gene assigned.
- H2O + Monoamide of a dicarboxylic acid → NH3 + Dicarboxylate in the cytosol. Monoamide of a dicarboxylic acid amidohydrolase (EC 3.5.1.3), no gene assigned.
- H2O + Monocarboxylic acid amide → NH3 + Carboxylic acid in the cytosol. Monocarboxylic acid amide amidohydrolase (EC 3.5.1.4), no gene assigned.
- NAD + Protein dithiol → NADH + H+ + Protein disulfide in the cytosol. NADH:protein-disulfide oxidoreductase (EC 1.8.1.8), no gene assigned.
- NADP + Protein dithiol ⇌ NADPH + H+ + Protein disulfide in the cytosol. NADPH:protein-disulfide oxidoreductase (EC 1.8.1.8), no gene assigned.
- UDP-glucose + (Glycerophosphate)n ⇌ UDP + alpha-D-Glucosylpoly(glycerol phosphate) in the cytosol. UDPglucose:poly(glycerol-phosphate) alpha-D-glucosyltransferase (EC 2.4.1.52), no gene assigned.
- H2O + S-(2-Hydroxyacyl)glutathione → GSH + 2-Hydroxy carboxylate in the cytosol. S-(2-Hydroxyacyl)glutathione hydrolase (EC 3.1.2.6), no gene assigned.
- 2 GSH + 2 H+ + Arsenate ⇌ H2O + Oxidized glutathione + Arsenite in the cytosol. arsenate reductase (EC 1.20.4.1), no gene assigned.
- H2O + Oligoglycosylglucosylceramide ⇌ Ceramide + Oligoglycosylglucose in the cytosol. Oligoglycosylglucosylceramide glycohydrolase (EC 3.2.1.123), no gene assigned.
- H2O + N-Substituted aminoacyl-tRNA → H+ + tRNA + N-Substituted amino acid in the cytosol. Aminoacyl-tRNA aminoacylhydrolase (EC 3.1.1.29), no gene assigned.
- H2O + DGDG → Galactose + MGDG in the cytosol. Digalactosyl-diacylglycerol galactohydrolase (EC 3.2.1.22), no gene assigned.
- UDP-N-acetylglucosamine + N-Acetyl-D-glucosaminyldiphosphodolichol ⇌ UDP + Chitobiosyldiphosphodolichol in the cytosol. UDP-N-acetyl-D-glucosamine:N-acetyl-D-glucosaminyl diphosphodolichol (EC 2.4.1.141), no gene assigned.
- UDP-N-acetylglucosamine + beta-D-Galactosyl-1,3-N-acetyl-D-galactosaminyl-R ⇌ UDP + beta-D-Galactosyl-1,3-(N-acetyl-beta-D-glucosaminyl-1,6)-N-acetyl-D- galactosaminyl-R in the cytosol. UDP-N-acetyl-D-glucosamine:O-glycosyl-glycoprotein (EC 2.4.1.102), no gene assigned.
- H2O + GD1a → Neu5Ac + GM1 in the cytosol. rxn06760 (EC 3.2.1.18), no gene assigned.
- H2O + GM1 → Galactose + GM2 in the cytosol. D-Galactosyl-N-acetyl-D-galactosaminyl-(N-acetylneuraminyl)-D- (EC 3.2.1.23), no gene assigned.
- H2O + GM2 → Neu5Ac + GA2 in the cytosol. rxn06752 (EC 3.2.1.18), no gene assigned.
- H2O + Cyanoglycoside → D-Glucose + Cyanohydrin in the cytosol. Cyanoglycoside glucohydrolase (EC 3.2.1.21), no gene assigned.
- cis-3-Chloro-2-propene-1-ol → 2 H+ + cis-3-Chloroallyl aldehyde in the cytosol. rxn06889 (EC 1.1.1.1), no gene assigned.
- 2 H+ + O2- + Reduced rubredoxin ⇌ H2O2 + Oxidized rubredoxin in the cytosol. rubredoxin:superoxide oxidoreductase (EC 1.15.1.2), no gene assigned.
- H2O + H+ + N-Carbamoyl-L-amino acid ⇌ CO2 + NH3 + L-Amino acid in the cytosol. N-carbamoyl-L-amino acid amidohydrolase (EC 3.5.1.87), no gene assigned.
- H2O + Amide → NH3 + Carboxylic acid in the cytosol. rxn07056 (EC 3.5.1.1, 3.5.1.2, 3.5.1.3, 3.5.1.4, 3.5.1.5, 3.5.1.6, 3.5.1.12, 3.5.1.19, 3.5.1.20, 3.5.1.29, 3.5.1.30, 3.5.1.35, 3.5.1.38, 3.5.1.42, 3.5.1.43, 3.5.1.44), no gene assigned.
- NH3 + Amide → H2O + H+ + Amidines in the cytosol. rxn07059 (EC 3.5.3.5, 3.5.3.6, 3.5.3.9, 3.5.3.12, 3.5.3.13), no gene assigned.
- UDP-N-acetylglucosamine + beta-D-Mannosyl-R ⇌ UDP + 4-(N-Acetyl-beta-D-glucosaminyl)-beta-D-mannosyl-R in the cytosol. UDP-N-acetyl-D-glucosamine:beta-D-mannosyl-glycoprotein (EC 2.4.1.144), no gene assigned.
- H2O + (9S,10S)-10-Hydroxy-9-(phosphonooxy)octadecanoate → Phosphate + H+ + (9S,10S)-9,10-Dihydroxyoctadecanoate in the cytosol. (9S,10S)-10-hydroxy-9-(phosphonooxy)octadecanoate phosphohydrolase (EC 3.1.3.76), no gene assigned.
- H2O + cis-Stilbene oxide → (+)-(1R,2R)-1,2-Diphenylethane-1,2-diol in the cytosol. cis-stilbene-oxide hydrolase (EC 3.3.2.9), no gene assigned.
- AMP + Riboflavin cyclic-4',5'-phosphate → FAD in the cytosol. FAD AMP-lyase (cyclic-FMN-forming) (EC 4.6.1.15), no gene assigned.
- 2 GTP ⇌ 2 PPi + cdiGMP in the cytosol. rxn07846 (EC 4.6.1.-), no gene assigned.
- H2O + cdiGMP ⇌ 5'-Phosphoguanylyl(3'->5')guanosine in the cytosol. cyclic bis(3->5')diguanylate 3-guanylylhydrolase (EC 3.1.4.52), no gene assigned.
- NADPH + H+ + Acetoacetyl-ACP → NADP + (R)-3-Hydroxyacyl-[acyl-carrier protein] in the cytosol. 3-oxoacyl-[acyl-carrier-protein] reductase (n-C4:0) (EC 1.1.1.100), no gene assigned.
- H+ + Malonyl-acyl-carrierprotein- + cis-dec-3-enoyl-[acyl-carrier protein] → CO2 + ACP + 3-oxo-cis-dodec-5-enoyl-[acyl-carrier protein] in the cytosol. 3-oxoacyl-[acyl-carrier-protein] synthase (n-C12:1) (EC 2.3.1.41), no gene assigned.
- NADPH + H+ + 3-oxo-cis-dodec-5-enoyl-[acyl-carrier protein] → NADP + (R)-3-hydroxy-cis-dodec-5-enoyl-[acyl-carrier protein] in the cytosol. 3-oxoacyl-[acyl-carrier-protein] reductase (n-C12:1) (EC 1.1.1.100), no gene assigned.
- H+ + Malonyl-acyl-carrierprotein- + Palmitoyl-ACP → CO2 + ACP + 3-Oxooctadecanoyl-[acyl-carrier protein] in the cytosol. 3-oxoacyl-[acyl-carrier-protein] synthase (n-C18:0) (EC 2.3.1.41), no gene assigned.
- NADPH + H+ + 3-Oxooctadecanoyl-[acyl-carrier protein] → NADP + R-3-Hydroxyoctadecanoyl-acyl-carrierprotein- in the cytosol. 3-oxoacyl-[acyl-carrier-protein] reductase (n-C18:0) (EC 1.1.1.100), no gene assigned.
- H2O + Arbutin-6P → D-glucose-6-phosphate + Quinol in the cytosol. Arbutin 6-phosphate glucohydrolase (EC 3.2.1.86), no gene assigned.
- S-Adenosyl-L-methionine + S + Dethiobiotin → L-Methionine + H+ + BIOT + 5'-Deoxyadenosine in the cytosol. Biotin synthase (EC 2.8.1.6), no gene assigned.
- ATP + 1,2-Diacyl-sn-glycerol didodecanoyl → ADP + 1,2-didodecanoyl-sn-glycerol 3-phosphate in the cytosol. diacylglycerol kinase (n-C12:0) (EC 2.7.1.107), no gene assigned.
- ATP + 1,2-Diacyl-sn-glycerol ditetradecanoyl → ADP + 1,2-ditetradecanoyl-sn-glycerol 3-phosphate in the cytosol. diacylglycerol kinase (n-C14:0) (EC 2.7.1.107), no gene assigned.
- ATP + 1,2-Diacyl-sn-glycerol ditetradec-7-enoyl → ADP + 1,2-ditetradec-7-enoyl-sn-glycerol 3-phosphate in the cytosol. diacylglycerol kinase (n-C14:1) (EC 2.7.1.107), no gene assigned.
- ATP + 1,2-Diacyl-sn-glycerol dihexadecanoyl → ADP + 1,2-dihexadecanoyl-sn-glycerol 3-phosphate in the cytosol. diacylglycerol kinase (n-C16:0) (EC 2.7.1.107), no gene assigned.
- ATP + 1,2-Diacyl-sn-glycerol dihexadec-9-enoyl → ADP + 1,2-dihexadec-9-enoyl-sn-glycerol 3-phosphate in the cytosol. diacylglycerol kinase (n-C16:1) (EC 2.7.1.107), no gene assigned.
- ATP + 1,2-Diacyl-sn-glycerol dioctadecanoyl → ADP + 1,2-dioctadecanoyl-sn-glycerol 3-phosphate in the cytosol. diacylglycerol kinase (n-C18:0) (EC 2.7.1.107), no gene assigned.
- ATP + 1,2-Diacyl-sn-glycerol dioctadec-11-enoyl → ADP + 1,2-dioctadec-11-enoyl-sn-glycerol 3-phosphate in the cytosol. diacylglycerol kinase (n-C18:1) (EC 2.7.1.107), no gene assigned.
- NADH + H+ + trans-3-cis-5-dodecenoyl-[acyl-carrier protein] → NAD + cis-dodec-5-enoyl-[acyl-carrier protein] in the cytosol. enoyl-[acyl-carrier-protein] reductase (NADH) (n-C12:1) (EC 1.3.1.9), no gene assigned.
- H+ + Malonyl-acyl-carrierprotein- + cis-dodec-5-enoyl-[acyl-carrier protein] → CO2 + ACP + 3-oxo-cis-myristol-7-eoyl-[acyl-carrier protein] in the cytosol. 3-oxoacyl-[acyl-carrier-protein] synthase (n-C14:1) (EC 2.3.1.41), no gene assigned.
- NADPH + H+ + 3-oxo-cis-myristol-7-eoyl-[acyl-carrier protein] → NADP + (R)-3-hydroxy-cis-myristol-7-eoyl-[acyl-carrier protein] in the cytosol. 3-oxoacyl-[acyl-carrier-protein] reductase (n-C14:1) (EC 1.1.1.100), no gene assigned.
- NADPH + H+ + trans-3-cis-5-dodecenoyl-[acyl-carrier protein] → NADP + cis-dodec-5-enoyl-[acyl-carrier protein] in the cytosol. enoyl-[acyl-carrier-protein] reductase (NADPH) (n-C12:1) (EC 1.3.1.10), no gene assigned.
- NADH + H+ + trans-3-cis-7-myristoleoyl-[acyl-carrier protein] → NAD + Tetradecenoyl-ACP in the cytosol. enoyl-[acyl-carrier-protein] reductase (NADH) (n-C14:1) (EC 1.3.1.9), no gene assigned.
- H+ + Malonyl-acyl-carrierprotein- + Tetradecenoyl-ACP → CO2 + ACP + 3-oxo-cis-palm-9-eoyl-[acyl-carrier protein] in the cytosol. 3-oxoacyl-[acyl-carrier-protein] synthase (n-C16:1) (EC 2.3.1.41), no gene assigned.
- NADPH + H+ + 3-oxo-cis-palm-9-eoyl-[acyl-carrier protein] → NADP + (R)-3-hydroxy-cis-palm-9-eoyl-[acyl-carrier protein] in the cytosol. 3-oxoacyl-[acyl-carrier-protein] reductase (n-C16:1) (EC 1.1.1.100), no gene assigned.
- H2O + Tetradecenoyl-ACP → H+ + ACP + tetradecenoate in the cytosol. fatty-acyl-ACP hydrolase (EC 3.1.2.14), no gene assigned.
- NADPH + H+ + trans-3-cis-7-myristoleoyl-[acyl-carrier protein] → NADP + Tetradecenoyl-ACP in the cytosol. enoyl-[acyl-carrier-protein] reductase (NADPH) (n-C14:1) (EC 1.3.1.10), no gene assigned.
- NADH + H+ + trans-3-cis-9-palmitoleoyl-[acyl-carrier protein] → NAD + Hexadecenoyl-ACP in the cytosol. enoyl-[acyl-carrier-protein] reductase (NADH) (n-C16:1) (EC 1.3.1.9), no gene assigned.
- H+ + Malonyl-acyl-carrierprotein- + Hexadecenoyl-ACP → CO2 + ACP + 3-oxo-cis-vacc-11-enoyl-[acyl-carrier protein] in the cytosol. 3-oxoacyl-[acyl-carrier-protein] synthase (n-C18:1) (EC 2.3.1.41), no gene assigned.
- NADPH + H+ + 3-oxo-cis-vacc-11-enoyl-[acyl-carrier protein] → NADP + (R)-3-hydroxy-cis-vacc-11-enoyl-[acyl-carrier protein] in the cytosol. 3-oxoacyl-[acyl-carrier-protein] reductase (n-C18:1) (EC 1.1.1.100), no gene assigned.
- H2O + Hexadecenoyl-ACP → H+ + ACP + hexadecenoate in the cytosol. fatty-acyl-ACP hydrolase (EC 3.1.2.14), no gene assigned.